Cardiolipin Biosynthesis CL(15:0/a-15:0/i-20:0/a-21:0) (SMP0663109)

Organism: Rattus norvegicus
Category: Metabolite Pathway / Metabolic
Propagated by homology from SMP0222597

Summary:
Cardiolipin (CL) is an important component of the inner mitochondrial membrane where it constitutes about 20% of the total lipid composition. It is essential for the optimal function of numerous enzymes that are involved in mitochondrial energy metabolism (Wikipedia). Cardiolipin biosynthesis occurs mainly in the mitochondria, but there also exists an alternative synthesis route for CDP-diacylglycerol that takes place in the endoplasmic reticulum. This second route may supplement this pathway. All membrane-localized enzymes are coloured dark green in the image. First, dihydroxyacetone phosphate (or glycerone phosphate) from glycolysis is used by the cytosolic enzyme glycerol-3-phosphate dehydrogenase [NAD(+)] to synthesize sn-glycerol 3-phosphate. Second, the mitochondrial outer membrane enzyme glycerol-3-phosphate acyltransferase esterifies an acyl-group to the sn-1 position of sn-glycerol 3-phosphate to form 1-acyl-sn-glycerol 3-phosphate (lysophosphatidic acid or LPA). Third, the enzyme 1-acyl-sn-glycerol-3-phosphate acyltransferase converts LPA into phosphatidic acid (PA or 1,2-diacyl-sn-glycerol 3-phosphate) by esterifying an acyl-group to the sn-2 position of the glycerol backbone. PA is then transferred to the inner mitochondrial membrane to continue cardiolipin synthesis. Fourth, magnesium-dependent phosphatidate cytidylyltransferase catalyzes the conversion of PA into CDP-diacylglycerol. Fifth, CDP-diacylglycerol--glycerol-3-phosphate 3-phosphatidyltransferase synthesizes phosphatidylglycerophosphate (PGP). Sixth, phosphatidylglycerophosphatase and protein-tyrosine phosphatase dephosphorylates PGP to form phosphatidylglycerol (PG). Last, cardiolipin synthase catalyzes the synthesis of cardiolipin by transferring a phosphatidyl group from a second CDP-diacylglycerol to PG. It requires a divalent metal cation cofactor.

References:
PMID 15057822, PMID 22673903, PMID 15489334, PMID 15632090